Generated by homology with MetaCyc database (JunGeng/Microbiota-D3): glycolysis II (from fructose 6-phosphate)
Organism: Bifidobacterium adolescentis ATCC 15703
8 reactions and 8 genes.

reaction | equation | compartment | EC | gene rule | PMID
2,3-bisphosphoglycerate-dependent phosphoglycerate mutase | 2-phospho-D-glycerate <-> 3-phospho-D-glycerate | system | 5.4.2.11 | BAD_RS02010 | -
phosphoglycerate kinase;3-phosphoglycerate kinase | ATP + 3-phospho-D-glycerate <-> ADP + 3-phospho-D-glyceroyl-phosphate | system | 2.7.2.3 | BAD_RS04470 or tpiA | -
glyceraldehyde-3-phosphate dehydrogenase;NAD-dependent glyceraldehyde-3-phosphate dehydrogenase;NAD+-dependent glyceraldehyde-3-phosphate dehydrogenase;glyceraldehyde 3-phosphate dehydrogenase | D-glyceraldehyde 3-phosphate + NAD+ + phosphate <-> 3-phospho-D-glyceroyl-phosphate + NADH + H+ | system | 1.2.1.12 | gap | -
fructose-1,6-bisphosphatase;fructose 1,6-bisphosphatase;fructose-1,6-biphosphate phosphatase | beta-D-fructose 1,6-bisphosphate + H2O -> beta-D-fructofuranose 6-phosphate + phosphate | system | 3.1.3.11 | phoA | -
fructose-bisphosphate aldolase;fructose-1,6-bisphosphate aldolase;D-fructose-1,6-bisphosphate D-glyceraldehyde-3-phosphate-lyase (glycerone-phosphate-forming);fructose bisphosphate aldolase;D-fructose 1,6-bisphosphate aldolase | beta-D-fructose 1,6-bisphosphate <-> glycerone phosphate + D-glyceraldehyde 3-phosphate | system | 4.1.2.13 | fbaA | -
triose phosphate isomerase;D-glyceraldehyde-3-phosphate aldose-ketose-isomerase;triosephosphate isomerase;triose-phosphate isomerase | D-glyceraldehyde 3-phosphate <-> glycerone phosphate | system | 5.3.1.1 | BAD_RS04470 or tpiA | -
enolase;phosphoglycerate enolase;phosphopyruvate hydratase | 2-phospho-D-glycerate <-> phosphoenolpyruvate + H2O | system | 4.2.1.11 | eno | -
pyruvate kinase | ADP + phosphoenolpyruvate + H+ -> ATP + pyruvate | system | 2.7.1.40 | pyk | -